One carbon pool by folate in Capnocytophaga cynodegmi
Subsystem of 28189.7 (emmamglass/Bacterial_Pathogens_GENRE_Database), a genome-scale metabolic model of Capnocytophaga cynodegmi. It holds 13 reactions and 11 genes.
The model file names no subsystems; reactions are grouped by the subsystem or pathway that their identifiers have in BiGG, VMH, KEGG or MetaCyc, so a group may be only a fragment of its pathway.
The model names genes by KEGG entries, such as ccyn:CGC48_08410. These are probably homologs, not this organism's own genes.

- ATP + 5-Formyltetrahydrofolate => 5-10-Methenyltetrahydrofolate + ADP + Phosphate in the cytosol. 5-Formyltetrahydrofolate Cyclo-Ligase (EC 6.3.3.2), encoded by ccyn:CGC48_08410.
- H+ + 10-Formyltetrahydrofolate <=> H2O + 5-10-Methenyltetrahydrofolate in the cytosol. Methenyltetrahydrofolate Cyclohydrolase (EC 3.5.4.9), encoded by ccyn:CGC48_00240.
- NADPH + 5-10-Methenyltetrahydrofolate <=> NADP + 5-10-Methylenetetrahydrofolate in the cytosol. Methylenetetrahydrofolate Dehydrogenase (Nadp+) (EC 1.5.1.5), encoded by ccyn:CGC48_00240.
- 2 H+ + Tetrahydrofolate + N-Formyl-GAR <=> H2O + 5-10-Methenyltetrahydrofolate + GAR in the cytosol. N2-Formyl-N1-(5-phospho-D-ribosyl)glycinamide formyltransferase (EC 2.1.2.2), encoded by ccyn:CGC48_06070.
- H+ + 5-Formyltetrahydrofolate => H2O + 5-10-Methenyltetrahydrofolate in the cytosol. RXN-6321 (EC 2.1.2.10), encoded by ccyn:CGC48_09075.
- Folate + 2 NADPH + 2 H+ <=> 2 NADP + Tetrahydrofolate in the cytosol. 5,6,7,8-Tetrahydrofolate:Nadp+ Oxidoreductase (EC 1.5.1.3), encoded by wij:BWZ20_11120 or ccyn:CGC48_08850.
- NADP + Tetrahydrofolate <=> NADPH + H+ + Dihydrofolate in the cytosol. 5,6,7,8-tetrahydrofolate:NADP+ oxidoreductase (EC 1.5.1.3), encoded by wij:BWZ20_11120 or ccyn:CGC48_08850.
- Dihydrofolate + NAD <=> NADH + H+ + Folate in the cytosol. Dihydrofolate:NAD+ oxidoreductase (EC 1.5.1.3), encoded by wij:BWZ20_11120 or ccyn:CGC48_08850.
- 2 NAD + Tetrahydrofolate <=> 2 NADH + 2 H+ + Folate in the cytosol. 5,6,7,8-Tetrahydrofolate:NAD+ oxidoreductase (EC 1.5.1.3), encoded by wij:BWZ20_11120 or ccyn:CGC48_08850.
- NADP + Dihydrofolate <=> NADPH + H+ + Folate in the cytosol. Dihydrofolate:NADP+ oxidoreductase (EC 1.5.1.3), encoded by wij:BWZ20_11120 or ccyn:CGC48_08850.
- NADH + H+ + Dihydrofolate <=> NAD + Tetrahydrofolate in the cytosol. 5,6,7,8-Tetrahydrofolate:NAD+ oxidoreductase (EC 1.5.1.3), encoded by wij:BWZ20_11120 or ccyn:CGC48_08850.
- 10-Formyltetrahydrofolate + L-Methionyl-tRNA <=> N-Formylmethionyl-tRNA + H+ + Tetrahydrofolate in the cytosol. 10-Formyltetrahydrofolate:L-methionyl-tRNA N-formyltransferase (EC 2.1.2.9), encoded by thep:DYI95_004580 or ccyn:CGC48_09990 or esi:Exig_1926 or srb:P148_SR1C001G0826.
- ATP + Formate + Tetrahydrofolate <=> ADP + Phosphate + 10-Formyltetrahydrofolate in the cytosol. Formate--Tetrahydrofolate Ligase (EC 6.3.4.3), encoded by ccyn:CGC48_08215.